Pentose phosphate pathway in an organism or community that the file does not name
Subsystem of M1_S149.asm1 (Gibbons-Lab/2023_cdiff_venturelli), a genome-scale metabolic model of an organism or community that the file does not name. It holds 14 reactions and 22 genes.
The model file names no subsystems; reactions are grouped by the subsystem or pathway that their identifiers have in BiGG, VMH, KEGG or MetaCyc, so a group may be only a fragment of its pathway.

1. Glucose 6-phosphate dehydrogenase, EC 1.1.1.363, 1.1.1.49
   D-Glucose 6-phosphate + NADP+ ⇌ 6-phospho-D-glucono-1,5-lactone + H+ + NADPH  (cytosol)

2. 6-phosphogluconolactonase, EC 3.1.1.31
   6-phospho-D-glucono-1,5-lactone + H2O → 6-Phospho-D-gluconate + H+  (cytosol)
   Genes: M1_S149_k141_94_62

3. 6-phosphogluconate dehydratase, EC 4.2.1.12
   6-Phospho-D-gluconate → 2-Dehydro-3-deoxy-D-gluconate 6-phosphate + H2O  (cytosol)
   Genes: M1_S149_k141_52_67

4. 2-dehydro-3-deoxy-phosphogluconate aldolase, EC 4.1.2.14, 4.1.2.55
   2-Dehydro-3-deoxy-D-gluconate 6-phosphate → Glyceraldehyde 3-phosphate + Pyruvate  (cytosol)
   Genes: M1_S149_k141_59_37

5. Transaldolase, EC 2.2.1.2
   Glyceraldehyde 3-phosphate + Sedoheptulose 7-phosphate ⇌ D-Erythrose 4-phosphate + D-Fructose 6-phosphate  (cytosol)
   Genes: M1_S149_k141_175_199 or M1_S149_k141_175_438 or M1_S149_k141_23_2

6. Sedoheptulose 1,7-bisphosphate D-glyceraldehyde-3-phosphate-lyase, EC 4.1.2.13
   Sedoheptulose 1,7-bisphosphate ⇌ Dihydroxyacetone phosphate + D-Erythrose 4-phosphate  (cytosol)
   Genes: M1_S149_k141_23_40 or M1_S149_k141_47_4

7. Transketolase, EC 2.2.1.1
   D-Erythrose 4-phosphate + D-Xylulose 5-phosphate ⇌ D-Fructose 6-phosphate + Glyceraldehyde 3-phosphate  (cytosol)
   Genes: M1_S149_k141_175_206 or M1_S149_k141_175_207 or M1_S149_k141_81_44 or M1_S149_k141_81_45

8. Transketolase, EC 2.2.1.1
   Alpha-D-Ribose 5-phosphate + D-Xylulose 5-phosphate ⇌ Glyceraldehyde 3-phosphate + Sedoheptulose 7-phosphate  (cytosol)
   Genes: M1_S149_k141_175_206 or M1_S149_k141_81_44 or M1_S149_k141_81_45

9. Phosphofructokinase (s7p), EC 2.7.1.11
   ATP + Sedoheptulose 7-phosphate → ADP + H+ + Sedoheptulose 1,7-bisphosphate  (cytosol)
   Genes: M1_S149_k141_23_6 or M1_S149_k141_75_96

10. Sedoheptulose-bisphosphatase, EC 3.1.3.11, 3.1.3.37
   H2O + Sedoheptulose 1,7-bisphosphate → Phosphate + Sedoheptulose 7-phosphate  (cytosol)
   Genes: M1_S149_k141_25_101

11. Phosphogluconate dehydrogenase, EC 1.1.1.351, 1.1.1.44
   6-Phospho-D-gluconate + NADP+ → CO2 + NADPH + D-Ribulose 5-phosphate  (cytosol)
   Genes: M1_S149_k141_171_224

12. Ribulose 5-phosphate 3-epimerase, EC 5.1.3.1
   D-Ribulose 5-phosphate ⇌ D-Xylulose 5-phosphate  (cytosol)
   Genes: M1_S149_k141_175_209 or M1_S149_k141_23_5 or M1_S149_k141_28_143

13. Ribose-5-phosphate isomerase, EC 5.3.1.6
   Alpha-D-Ribose 5-phosphate ⇌ D-Ribulose 5-phosphate  (cytosol)
   Genes: M1_S149_k141_175_208 and M1_S149_k141_81_65

14. PPM2_2
   2-deoxy-alpha-D-ribose 1-phosphate → 2-Deoxy-D-ribose 5-phosphate + 2 H+  (cytosol)
   Genes: M1_S149_k141_25_133

Genes: M1_S149_k141_59_37, M1_S149_k141_52_67, M1_S149_k141_23_40, M1_S149_k141_47_4, M1_S149_k141_171_224, M1_S149_k141_23_6, M1_S149_k141_75_96, M1_S149_k141_94_62, M1_S149_k141_25_133, M1_S149_k141_175_209, M1_S149_k141_23_5, M1_S149_k141_28_143, M1_S149_k141_175_208, M1_S149_k141_81_65, M1_S149_k141_25_101, M1_S149_k141_175_199, M1_S149_k141_175_438, M1_S149_k141_23_2, M1_S149_k141_175_206, M1_S149_k141_81_44, M1_S149_k141_81_45, M1_S149_k141_175_207